D-Amino acid metabolism - Actinoalloteichus sp. AHMU CJ021
KEGG pathway acta00470
Organism: Actinoalloteichus sp. AHMU CJ021 (Prokaryotes > Bacteria > Actinomycetota > Actinoalloteichus)
Genes are placed on KEGG's reference pathway by orthology. The organism may not use every step.
Only part of this genome's gene assignments is listed here.
Class: Metabolism > Metabolism of other amino acids

## Reactions
  D-Glutamine => D-Glutamate. D-Glutamine + H2O <=> D-Glutamate + Ammonia (R01579, EC 3.5.1.2). Catalysed by phosphoribosylformylglycinamidine synthase subunit PurQ / glutaminase: C1701_12060.
  D-Glutamate => UDP-N-acetylmuramoyl-L-alanyl-D-glutamate. ATP + UDP-N-acetylmuramoyl-L-alanine + D-Glutamate <=> ADP + Orthophosphate + UDP-N-acetylmuramoyl-L-alanyl-D-glutamate (R02783, EC 6.3.2.9). Catalysed by UDP-N-acetylmuramoylalanine--D-glutamate ligase: murD (C1701_20070).
